Valine, leucine and isoleucine degradation in Bdellovibrio bacteriovorus HD100
Subsystem of Bdellovibrio bacteriovorus HD100 (ModelSEED/ProjectNotebooks), a genome-scale metabolic model of Bdellovibrio bacteriovorus HD100. It holds 22 reactions and 17 genes.
The model file names no subsystems; reactions are grouped by the subsystem or pathway that their identifiers have in BiGG, VMH, KEGG or MetaCyc, so a group may be only a fragment of its pathway.

1. L-Valine:2-oxoglutarate aminotransferase (rxn00903), EC 2.6.1.42, 2.6.1.6
   2-Oxoglutarate + L-Valine <=> 3-Methyl-2-oxobutanoate + L-Glutamate  (cytosol)
   Genes: peg_1581 or peg_1029

2. L-Leucine:2-oxoglutarate aminotransferase (rxn00806), EC 2.6.1.42, 2.6.1.6, 2.6.1.67
   2-Oxoglutarate + L-Leucine <=> 4MOP + L-Glutamate  (cytosol)
   Genes: peg_1581 or peg_1029

3. L-Isoleucine:2-oxoglutarate aminotransferase (rxn01575), EC 2.6.1.42
   2-Oxoglutarate + L-Isoleucine <=> 3MOP + L-Glutamate  (cytosol)
   Genes: peg_1581 or peg_1029

4. rxn07434, EC 1.2.4.4
   TPP + 3MOP + H+ => 2-Methyl-1-hydroxybutyl-TPP + CO2  (cytosol)
   Genes: peg_885 and peg_886

5. rxn07435, EC 1.2.4.4
   2-Methyl-1-hydroxybutyl-TPP + Lipoamide <=> S-(2-Methylbutanoyl)-dihydrolipoamide-E + TPP  (cytosol)
   Genes: peg_885 and peg_886

6. rxn07433, EC 1.2.4.4
   Lipoamide + 3-Methyl-1-hydroxybutyl-TPP <=> TPP + S-(3-Methylbutanoyl)-dihydrolipoamide-E  (cytosol)
   Genes: peg_885 and peg_886

7. rxn07432, EC 1.2.4.4
   TPP + 4MOP + H+ => CO2 + 3-Methyl-1-hydroxybutyl-TPP  (cytosol)
   Genes: peg_885 and peg_886

8. rxn07431, EC 1.2.4.4
   2-Methyl-1-hydroxypropyl-TPP + Lipoamide <=> S-(2-Methylpropionyl)-dihydrolipoamide + TPP  (cytosol)
   Genes: peg_885 and peg_886

9. rxn07430, EC 1.2.4.4
   3-Methyl-2-oxobutanoate + TPP + H+ => CO2 + 2-Methyl-1-hydroxypropyl-TPP  (cytosol)
   Genes: peg_885 and peg_886

10. 2-methylpropanoyl-CoA:enzyme N6-(dihydrolipoyl)lysine (rxn01925), EC 2.3.1.168
   Dihydrolipoamide + Isobutyryl-CoA <=> CoA + S-(2-Methylpropionyl)-dihydrolipoamide  (cytosol)
   Genes: peg_708

11. 3-methylbutanoyl-CoA:enzyme N6-(dihydrolipoyl)lysine (rxn06586), EC 2.3.1.168
   Dihydrolipoamide + Isovaleryl-CoA <=> CoA + S-(3-Methylbutanoyl)-dihydrolipoamide-E  (cytosol)
   Genes: peg_708

12. (S)-2-methylbutanoyl-CoA:enzyme N6-(dihydrolipoyl)lysine (rxn06335), EC 2.3.1.168
   2-Methylbutyryl-CoA + Dihydrolipoamide <=> CoA + S-(2-Methylbutanoyl)-dihydrolipoamide-E  (cytosol)
   Genes: peg_708

13. L-leucine:NAD+ oxidoreductase(deaminating) (rxn00804), EC 1.4.1.9
   H2O + NAD + L-Leucine <=> 4MOP + NADH + H+ + NH3  (cytosol)
   Genes: peg_1854

14. L-Valine:NAD+ oxidoreductase(deaminating) (rxn01045), EC 1.4.1.-, 1.4.1.23, 1.4.1.9
   H2O + L-Valine + NAD <=> 3-Methyl-2-oxobutanoate + NADH + H+ + NH3  (cytosol)
   Genes: peg_1854

15. (2S,3S)-3-hydroxy-2-methylbutanoyl-CoA:NAD+ oxidoreductase (rxn02933), EC 1.1.1.178, 1.1.1.35
   2-methyl-3-hydroxy-butyryl-CoA + NAD <=> 2-Methylacetoacetyl-CoA + NADH + H+  (cytosol)
   Genes: peg_1684 or peg_1672

16. Propanoyl-CoA:acetyl-CoA C-acyltransferase (rxn00676), EC 2.3.1.16, 2.3.1.9
   Acetyl-CoA + Propionyl-CoA <=> CoA + 2-Methylacetoacetyl-CoA  (cytosol)
   Genes: peg_1671 or peg_1916 or peg_1893 or peg_368

17. (2S,3S)-3-Hydroxy-2-methylbutanoyl-CoA hydro-liase (rxn02934), EC 4.2.1.17
   2-methyl-3-hydroxy-butyryl-CoA <=> H2O + Tiglyl-CoA  (cytosol)
   Genes: peg_1672

18. (S)-3-Hydroxyisobutyryl-CoA hydro-lyase (rxn02949), EC 4.2.1.17
   H2O + Methacrylyl-CoA <=> (S)-3-Hydroxyisobutyryl-CoA  (cytosol)
   Genes: peg_1672

19. (R)-2-Methyl-3-oxopropanoyl-CoA CoA-carbonylmutase (rxn00602), EC 5.4.99.2
   (R)-2-Methyl-3-oxopropanoyl-CoA_C25H36N7O19P3S <=> Succinyl-CoA  (cytosol)
   Genes: peg_1686

20. 3-Methylbutanoyl-CoA:(acceptor) 2,3-oxidoreductase (rxn02866), EC 1.3.8.4, 1.3.99.10, 1.3.99.3
   FAD + Isovaleryl-CoA <=> FADH2 + Dimethylacryloyl-CoA  (cytosol)
   Genes: peg_1086

21. 3-Methylcrotonoyl-CoA:carbon-dioxide ligase (ADP-forming) (rxn02889), EC 6.4.1.4
   H2CO3 + ATP + Dimethylacryloyl-CoA <=> Phosphate + 3-Methylglutaconyl-CoA + ADP + H+  (cytosol)
   Genes: peg_3279 and peg_3281

22. (S)-3-Hydroxy-3-methylglutaryl-CoA hydro-lyase (rxn01504), EC 4.2.1.18
   HMG-CoA <=> H2O + 3-Methylglutaconyl-CoA  (cytosol)
   Genes: peg_3280

Genes: peg_1581, peg_1029, peg_1684, peg_1672, peg_1854, peg_708, peg_1686, peg_885, peg_886, peg_1671, peg_1916, peg_1893, peg_368, peg_1086, peg_3280, peg_3279, peg_3281